Path2Models BMID000000142435: Valine, leucine and isoleucine biosynthesis
Organism: Serratia marcescens FGI94
24 reactions and 21 genes.
The model assigns no subsystems; reactions are grouped by the KEGG pathway of their KEGG reaction, so a group may be only a fragment of its pathway. Arrows are two-way because the pipeline did not curate directions.

1. R03898, EC 4.2.1.35
   H2O + citraconate(2-) <-> D-erythro-3-methylmalate(2-)  (intracellular)
   Genes: D781_0696 or D781_0697

2. (2R,3S)-3-methylmalate:NAD+ oxidoreductase, EC 1.1.1.85, 1.1.1.n5
   NADH(2-) + CO(2) + 2-oxobutanoate <-> D-erythro-3-methylmalate(2-) + NAD(+)  (intracellular)
   Genes: D781_0698

3. 3-Isopropylmalate:NAD+ oxidoreductase, EC 1.1.1.85
   H(+) + NADH(2-) + (2S)-2-isopropyl-3-oxosuccinate(2-) <-> NAD(+) + (2R,3S)-3-isopropylmalate(2-)  (intracellular)
   Genes: D781_0698

4. 3-Isopropylmalate hydro-lyase, EC 4.2.1.33
   (2R,3S)-3-isopropylmalate(2-) <-> 2-isopropylmaleate(2-) + H2O  (intracellular)
   Genes: D781_0696 or D781_0697

5. 2-Isopropylmalate hydro-lyase, EC 4.2.1.33
   (2S)-2-isopropylmalate(2-) <-> 2-isopropylmaleate(2-) + H2O  (intracellular)
   Genes: D781_0696 or D781_0697

6. L-leucine:NAD+ oxidoreductase (deaminating), EC 1.4.1.9
   H(+) + NADH(2-) + NH4(+) + 4-methyl-2-oxopentanoate <-> L-leucine zwitterion + H2O + NAD(+)  (intracellular)
   Genes: D781_4416

7. L-Leucine:2-oxoglutarate aminotransferase, EC 2.6.1.42, 2.6.1.6, 2.6.1.67
   4-methyl-2-oxopentanoate + L-glutamate <-> L-leucine zwitterion + 2-oxoglutarate  (intracellular)
   Genes: D781_4416

8. L-Valine:2-oxoglutarate aminotransferase, EC 2.6.1.42, 2.6.1.6
   3-methyl-2-oxobutanoate + L-glutamate <-> L-valine zwitterion + 2-oxoglutarate  (intracellular)
   Genes: D781_4416 or D781_0013 or D781_3100

9. L-Isoleucine:2-oxoglutarate aminotransferase, EC 2.6.1.42, 2.6.1.67
   2-oxoglutarate + L-isoleucine zwitterion <-> (S)-3-methyl-2-oxovalerate + L-glutamate  (intracellular)
   Genes: D781_4416

10. (R)-2,3-Dihydroxy-3-methylpentanoate hydro-lyase, EC 4.2.1.9
   H2O + (S)-3-methyl-2-oxovalerate <-> (2R,3R)-2,3-dihydroxy-3-methylpentanoate  (intracellular)
   Genes: D781_4415

11. (R)-2,3-Dihydroxy-3-methylpentanoate:NADP+ oxidoreductase (isomerizing), EC 1.1.1.86
   H(+) + (R)-3-hydroxy-3-methyl-2-oxopentanoate + NADPH <-> (2R,3R)-2,3-dihydroxy-3-methylpentanoate + NADP(+)  (intracellular)
   Genes: D781_4410

12. (R)-2,3-Dihydroxy-3-methylbutanoate:NADP+ oxidoreductase (isomerizing), EC 1.1.1.86
   H(+) + 3-hydroxy-3-methyl-2-oxobutanoate + NADPH <-> NADP(+) + 2,3-dihydroxy-3-methylbutanoate  (intracellular)
   Genes: D781_4410

13. 2,3-Dihydroxy-3-methylbutanoate hydro-lyase, EC 4.2.1.9
   2,3-dihydroxy-3-methylbutanoate <-> H2O + 3-methyl-2-oxobutanoate  (intracellular)
   Genes: D781_4415

14. acetyl-CoA:3-methyl-2-oxobutanoate C-acetyltransferase (thioester-hydrolysing, carboxymethyl-forming), EC 2.3.3.13, 4.1.3.12
   H2O + acetyl-CoA(4-) + 3-methyl-2-oxobutanoate <-> H(+) + CoA + (2S)-2-isopropylmalate(2-)  (intracellular)
   Genes: D781_0699 or D781_2431

15. L-Valine:pyruvate aminotransferase, EC 2.6.1.66
   3-methyl-2-oxobutanoate + L-alanine zwitterion <-> L-valine zwitterion + pyruvate  (intracellular)
   Genes: D781_0013 or D781_3100 or D781_4416

16. pyruvate:2-oxobutanoate acetaldehydetransferase (decarboxylating), EC 2.2.1.6, 4.1.3.18
   H(+) + 2-oxobutanoate + pyruvate <-> (S)-2-hydroxy-2-ethyl-3-oxobutanoate + CO(2)  (intracellular)
   Genes: D781_0687 or D781_0688 or D781_0703 or D781_0704 or D781_3217 or D781_3677 or D781_4417 or D781_4418

17. (S)-2-Aceto-2-hydroxybutanoate:NADP+ oxidoreductase (isomerizing), EC 1.1.1.86, 5.4.99.3
   (S)-2-hydroxy-2-ethyl-3-oxobutanoate <-> (R)-3-hydroxy-3-methyl-2-oxopentanoate  (intracellular)
   Genes: D781_4410

18. pyruvate:pyruvate acetaldehydetransferase (decarboxylating), EC 2.2.1.6, 4.1.3.18
   H(+) + 2 pyruvate <-> CO(2) + 2-acetyllactate  (intracellular)
   Genes: D781_0687 or D781_0688 or D781_0703 or D781_0704 or D781_3217 or D781_3677 or D781_4417 or D781_4418

19. 2-Acetolactate methylmutase, EC 1.1.1.86, 5.4.99.3
   3-hydroxy-3-methyl-2-oxobutanoate <-> 2-acetyllactate  (intracellular)
   Genes: D781_4410

20. R01652, EC 1.1.1.85
   H(+) + (2S)-2-isopropyl-3-oxosuccinate(2-) <-> CO(2) + 4-methyl-2-oxopentanoate  (intracellular)
   Genes: D781_0698

21. L-Valine:NAD+ oxidoreductase(deaminating), EC 1.4.1.23, 1.4.1.9
   H(+) + NADH(2-) + NH4(+) + 3-methyl-2-oxobutanoate <-> L-valine zwitterion + H2O + NAD(+)  (intracellular)
   Genes: D781_0013 or D781_3100 or D781_4416

22. L-Isoleucine:NAD+ oxidoreductase(deaminating), EC 1.4.1.9
   H2O + L-isoleucine zwitterion + NAD(+) <-> H(+) + NADH(2-) + NH4(+) + (S)-3-methyl-2-oxovalerate  (intracellular)
   Genes: D781_4416

23. L-threonine ammonia-lyase (2-oxobutanoate-forming), EC 4.3.1.19
   NH4(+) + 2-oxobutanoate <-> L-threonine zwitterion  (intracellular)
   Genes: D781_0007 or D781_2285 or D781_4414

24. (R)-2-Methylmalate hydro-lyase, EC 4.2.1.35
   H2O + citraconate(2-) <-> D-citramalate(2-)  (intracellular)
   Genes: D781_0696 or D781_0697

Genes: D781_0007, D781_2285, D781_4414, D781_4416, D781_0013, D781_3100, D781_0696, D781_0697, D781_0698, D781_4410, D781_0699, D781_2431, D781_4415, D781_0687, D781_0688, D781_0703, D781_0704, D781_3217, D781_3677, D781_4417, D781_4418